A KEGG organism pathway
Organism: Candidatus Enterococcus dunnyi 9D6_DIV0238
Projected from a reference pathway through KEGG orthologs, so not all of it need apply to this organism.
Only part of this genome's gene assignments is listed here.

Reactions
D-Mannose <=> D-Mannose 6-phosphate. Protein N(pi)-phospho-L-histidine + D-Mannose <=> Protein histidine + D-Mannose 6-phosphate (R02630, EC 2.7.1.191). Catalysed by mannose PTS system EIID component: A5889_001689.

Name of this pathway: Metabolic pathways - Candidatus Enterococcus dunnyi 9D6_DIV0238
KEGG pathway edun01100
Class: Pathway map
